Glutamate metabolism in Enterobacter cloacae subsp cloacae 08XA1
Subsystem of AGORA2 Enterobacter cloacae subsp cloacae 08XA1, a genome-scale metabolic model of Enterobacter cloacae subsp cloacae 08XA1, version 2.01. It holds 13 reactions and 18 genes.

1. D-Glutamate hydro-lyase (cyclizing)
   D-Glutamate <=> 5-Oxo-D-proline + Water  (cytosol)
   Genes: A965_RS0115070

2. glutamate racemase, EC 5.1.1.3
   D-Glutamate <=> L-glutamate  (cytosol)
   Genes: 1203195.3.1361.peg

3. 4-aminobutyrate transaminase, EC 2.6.1.19
   4-Aminobutanoate + 2-Oxoglutarate <=> L-glutamate + Succinic semialdehyde  (cytosol)
   Genes: A965_RS0116295

4. L-Alanine Transaminase, EC 2.6.1.2
   2-Oxoglutarate + L-alanine <=> L-glutamate + Pyruvate  (cytosol)
   Genes: 1203195.3.1874.peg

5. ATP:L-glutamate 1-phosphotransferase
   ATP + L-glutamate + proton <=> ADP + L-Glutamyl 1-phosphate  (cytosol)
   Genes: A965_RS0105695 or WP_015571809.1

6. Glutamine Synthetase, EC 6.3.1.2
   ATP + L-glutamate + Ammonium => ADP + L-glutamine + proton + hydrogenphosphate  (cytosol)
   Genes: 1203195.3.655_18.peg

7. glutaminase, EC 1.4.1.13, 1.4.7.1, 3.5.1.2, 3.5.1.38, 4.3.3.6, 6.3.4.2, 6.3.5.2, 6.3.5.4, 6.3.5.5
   L-glutamine + Water => L-glutamate + Ammonium  (cytosol)
   Genes: 1203195.3.176.peg

8. Glutamate Decarboxylase, EC 4.1.1.15
   L-glutamate + proton => 4-Aminobutanoate + Carbon dioxide  (cytosol)
   Genes: WP_017382922.1

9. glutamate dehydrogenase (NADP), EC 1.4.1.4
   L-glutamate + Water + Nicotinamide adenine dinucleotide phosphate <=> 2-Oxoglutarate + proton + Nicotinamide adenine dinucleotide phosphate - reduced + Ammonium  (cytosol)
   Genes: 1203195.3.4058_8.peg

10. L-Glutamate:NADP+ oxidoreductase (transaminating), EC 1.4.1.13
   2 L-glutamate + Nicotinamide adenine dinucleotide phosphate <=> 2-Oxoglutarate + L-glutamine + proton + Nicotinamide adenine dinucleotide phosphate - reduced  (cytosol)
   Genes: (A965_RS0110265 or A965_RS0103945) and A965_RS0103950

11. glutamate synthase (NADH2), EC 1.4.1.13
   2-Oxoglutarate + L-glutamine + proton + Nicotinamide adenine dinucleotide - reduced => 2 L-glutamate + Nicotinamide adenine dinucleotide  (cytosol)
   Genes: 1203195.3.1223_2.peg or 1203195.3.1979_2.peg or 1203195.3.766_2.peg or 1203195.3.767_1.peg

12. 1-pyrroline-5-carboxylate dehydrogenase, EC 1.5.1.12
   1-Pyrroline-5-carboxylate + 2 Water + Nicotinamide adenine dinucleotide => L-glutamate + proton + Nicotinamide adenine dinucleotide - reduced  (cytosol)
   Genes: A965_RS0121735

13. 1-pyrroline-5-carboxylate dehydrogenase, EC 1.5.1.12
   L-Glutamate 5-semialdehyde + Water + Nicotinamide adenine dinucleotide => L-glutamate + 2 proton + Nicotinamide adenine dinucleotide - reduced  (cytosol)
   Genes: A965_RS0121735